SF_539_Zielinski_2017_core (PhysiCelldFBA/dfba_sbml_models): Transport
Organism: Homo sapiens
7 reactions and 16 genes.
The model file names no subsystems; reactions are grouped by the subsystem or pathway that their identifiers have in BiGG, VMH, KEGG or MetaCyc, so a group may be only a fragment of its pathway.

- D-Glucose [extracellular space] <=> D-Glucose [cytosol]. glucose transport (uniport), encoded by SLC2A7 or SLC2A8 or SLC2A9 or SLC2A9 or SLC2A10 or SLC2A11 or SLC2A12 or SLC2A2 or SLC2A1 or SLC2A3 or SLC2A4 or SLC2A6 or SLC2A14.
- Ornithine [extracellular space] <=> Ornithine [cytosol]. ornithine transport via diffusion (extracellular to cytosol), encoded by SLC7A1 or SLC7A2 or SLC7A3.
- Ammonium [cytosol] <=> Ammonium [mitochondrion]. r0838, encoded by HIBCH.
- L-Malate [extracellular space] <=> L-Malate [cytosol]. MAL Lte, no gene assigned.
- L-2-Amino-3-oxobutanoate [cytosol] <=> L-2-Amino-3-oxobutanoate [mitochondrion]. 2AOBUTtm, no gene assigned.
- potassium [cytosol] => potassium [extracellular space]. Kt, no gene assigned.
- R group 1 Coenzyme A homo sapiens [cytosol] <=> R group 1 Coenzyme A homo sapiens [endoplasmic reticulum]. R1coa_hs_ter, no gene assigned.